AU3 (SystemsBioinformatics/pub-data): map00261
Organism: Lactiplantibacillus plantarum WCFS1
5 reactions and 9 genes.

reaction | equation | compartment | EC | gene rule | PMID
L-2,3,4,5-tetrahydrodipicolinate N2-acetyltransferase | Acetyl-CoA + H2O + 2,3,4,5-Tetrahydrodipicolinate => N-Acetyl-L-2-amino-6-oxopimelate + Coenzyme A | cytosol | 2.3.1.-, 2.3.1.89 | lp_2264 | -
Aspartate-semialdehyde dehydrogenase | L-Aspartate 4-semialdehyde + Phosphate + Nicotinamide adenine dinucleotide phosphate <=> 4-Phospho-L-aspartate + Nicotinamide adenine dinucleotide phosphate - reduced + H+ | cytosol | 1.2.1.11 | (lp_1346) or (lp_2570) | -
Aspartate kinase | ATP C10H12N5O13P3 + L-Aspartate <=> ADP C10H12N5O10P2 + 4-Phospho-L-aspartate | cytosol | 2.7.2.4 | (lp_0571) or (lp_0979) or (lp_2535) or (lp_2308) | -
Sulfate adenyltransferase | H2O + ATP C10H12N5O13P3 + Sulfate + GTP C10H12N5O14P3 => Phosphate + GDP C10H12N5O11P2 + Diphosphate + Adenosine 5'-phosphosulfate | cytosol | 2.7.7.4 | lp_2119 | -
Sulfate adenylyltransferase | H+ + ATP C10H12N5O13P3 + Sulfate => Adenosine 5'-phosphosulfate + Diphosphate | cytosol | 2.7.7.4 | lp_1378 | -